AGORA2 Clostridium clostridioforme 90A4: Exchange/demand reaction
Organism: Clostridium clostridioforme 90A4
481 reactions and 146 genes.

- ATP + H2O -> ADP + H+ + phosphate in the cytosol. Demand for ATP, Cytosolic, no gene assigned.
- -> DNA replication in the cytosol. DNA replication, encoded by unknown gene and (WP_002583679.1 or WP_002589170.1 or WP_002585698.1 or HMPREF1081_RS24530 or HMPREF1081_RS20930 or HMPREF1081_RS01055 or HMPREF1081_RS16400 or WP_038270965.1) and HMPREF1081_RS08900 and (HMPREF1081_RS12930 or HMPREF1081_RS25350) and HMPREF1081_RS08135 and HMPREF1081_RS13740 and (HMPREF1081_RS00440 or HMPREF1081_RS10080) and (HMPREF1081_RS09225 or HMPREF1081_RS09385) and (HMPREF1081_RS18825 or HMPREF1081_RS27475) and HMPREF1081_RS05495 and (HMPREF1081_RS06145 or HMPREF1081_RS00380 or HMPREF1081_RS04425 or HMPREF1081_RS17920) and (HMPREF1081_RS08915 or WP_002585016.1 or HMPREF1081_RS04690) and (WP_002583315.1 or HMPREF1081_RS08920 or HMPREF1081_RS04695 or WP_002585015.1) and (WP_002585020.1 or HMPREF1081_RS08895) and unknown gene and HMPREF1081_RS05130 and (WP_002586994.1 or HMPREF1081_RS08140) and HMPREF1081_RS17235 and (WP_002583384.1 or HMPREF1081_RS04305) and (HMPREF1081_RS17520 or HMPREF1081_RS27260 or HMPREF1081_RS21440 or HMPREF1081_RS14305 or HMPREF1081_RS17390 or WP_002587685.1) and HMPREF1081_RS12635 and unknown genes.
- -> Protein biosynthesis in the cytosol. Protein biosynthesis, encoded by HMPREF1081_RS12235 and unknown gene and HMPREF1081_RS15420 and (WP_038259264.1_C or HMPREF1081_RS10625 or WP_038259264.1_F or WP_038259264.1_B or WP_038259264.1_A or WP_038259264.1_E or WP_038259264.1_D) and HMPREF1081_RS06010 and HMPREF1081_RS27495 and HMPREF1081_RS27210 and HMPREF1081_RS27635 and HMPREF1081_RS11935 and HMPREF1081_RS16395 and (HMPREF1081_RS25270 or HMPREF1081_RS06035) and HMPREF1081_RS11965 and HMPREF1081_RS12090 and HMPREF1081_RS11905 and HMPREF1081_RS06015 and HMPREF1081_RS03225 and HMPREF1081_RS11945 and HMPREF1081_RS02615 and HMPREF1081_RS11970 and HMPREF1081_RS15685 and HMPREF1081_RS11950 and HMPREF1081_RS11955 and HMPREF1081_RS12045 and (HMPREF1081_RS12960 or WP_002585416.1) and HMPREF1081_RS11895 and HMPREF1081_RS20680 and HMPREF1081_RS13660 and HMPREF1081_RS12030 and HMPREF1081_RS11925 and HMPREF1081_RS06005 and HMPREF1081_RS16540 and HMPREF1081_RS08885 and HMPREF1081_RS16405 and HMPREF1081_RS12615 and HMPREF1081_RS11930 and HMPREF1081_RS01785 and HMPREF1081_RS01680 and HMPREF1081_RS02620 and HMPREF1081_RS01855 and HMPREF1081_RS11910 and HMPREF1081_RS13045 and HMPREF1081_RS26975 and HMPREF1081_RS18030 and HMPREF1081_RS27640 and HMPREF1081_RS05055 and HMPREF1081_RS11915 and (HMPREF1081_RS13730 or WP_002583430.1) and HMPREF1081_RS27205 and (HMPREF1081_RS02610 or HMPREF1081_RS22610) and HMPREF1081_RS11920 and HMPREF1081_RS11995 and HMPREF1081_RS12035 and HMPREF1081_RS12220 and HMPREF1081_RS12085 and HMPREF1081_RS11960 and unknown gene and HMPREF1081_RS12025 and HMPREF1081_RS22605 and HMPREF1081_RS01995 and HMPREF1081_RS11940 and HMPREF1081_RS04315 and unknown gene and HMPREF1081_RS01790 and HMPREF1081_RS11990 and HMPREF1081_RS11985 and HMPREF1081_RS02625 and HMPREF1081_RS11900 and HMPREF1081_RS11980 and HMPREF1081_RS15585 and HMPREF1081_RS17945 and HMPREF1081_RS11975 and HMPREF1081_RS09185 and HMPREF1081_RS00950 and unknown gene and HMPREF1081_RS05830 and HMPREF1081_RS18025 and HMPREF1081_RS15430.
- -> RNA transcription in the cytosol. RNA transcription, encoded by (HMPREF1081_RS27265 or WP_002587686.1 or HMPREF1081_RS00675 or HMPREF1081_RS26900 or HMPREF1081_RS26865) and (WP_002583236.1 or HMPREF1081_RS09390 or WP_002586322.1) and unknown gene and (HMPREF1081_RS15980 or HMPREF1081_RS00135) and unknown genes and HMPREF1081_RS01670 and HMPREF1081_RS12280 and (WP_002585022.1 or HMPREF1081_RS08880) and HMPREF1081_RS12040 and HMPREF1081_RS17155 and unknown gene and HMPREF1081_RS17150.
Boundary reactions, cytosol, leaves the system: 4-Hydroxy-benzyl alcohol; 5-deoxyribose; Hydroquinone; Sodium; teichuronic acid (GlcA + GalNac, 45 repeating unit).
Boundary reactions, cytosol, both ways: 4,5-dihydroxy-2,3-pentanedione; Produced biomass; Peptidoglycan polymer (n-1 subunits).
Boundary reactions, extracellular space, both ways: 1-hydroxy S-ibuprofen; 1-hydroxy S-ibuprofen-glucuronide; 1-OH-midazolam-glucuronide; 1-OH-midazolam; 2-Dehydro-3-deoxy-D-gluconate; 2-hydroxy-atorvastatin-acid / ortho-hydroxy-atorvastatin acid; 2-hydroxy-atorvastatin-acyl-glucuronide; 2-hydroxy-atorvastatin-lactone / ortho-hydroxy-atorvastatin lactone; 2-hydroxy-atorvastatin-lactone-glucuronide; 2-hydroxy-S-ibuprofen; 2-hydroxy S-ibuprofen-glucuronide; 2-Hydroxycarbamazepine; 2-Hydroxy Carbamazepine Glucuronide; 2-Hydroxymetronidazole; 2-Hydroxymetronidazole Glucuronide; 3-hydroxy S-ibuprofen; 3-hydroxy S-ibuprofen-glucuronide; 3-methoxy-acetaminophen; 3-Hydroxycarbamazepine; 3-Hydroxy Carbamazepine Glucuronide; 3-Hydroxydesloratadine; 3-Hydroxydesloratadine Glucuronide; 3-Hydroxy N-Desethylamiodarone (3-Hydroxy_MDEA) (M8); 3-Hydroxy N-Desethylamiodarone Glucuronide (3-Hydroxy_MDEA_Glc) (M15); 3-Hydroxymorphinan; 3-Hydroxymorphinan O-Glucuronide; 4-Amino-5-hydroxymethyl-2-methylpyrimidine; 4-Dehydroxytempol; 4-Dehydroxytempol 1-O-Glucuronide; 4-OH-midazolam-glucuronide; 4-Hydroxydiclofenac; 4-Hydroxydiclofenac Glucuronide; 4-Hydroxybenzyl Ketoprofen; 4-Hydroxybenzyl Ketoprofen Glucuronide; 4-Hydroxy Levamisole (M1); 4-Hydroxy Levamisole Glucuronide; 4-Hydroxymethamphetamine; 4-Hydroxymethamphetamine Glucuronide; 4-Hydroxypropanolol; 4-Hydroxypropranolol Glucuronide; 4-Hydroxytriazolam; 4-Hydroxy Triazolam Glucuronide; 4-Hydroxyvoriconazole; 4-Hydroxyvoriconazole Glucuronide; 4-OH-midazolam; 5-Hydroxy-Sulfapyridine; 5-Hydroxy-Sulfapyridine-O-Glucuronide; 5-hydroxy-fluvastatin; 5-hydroxy-fluvastatin-glucuronide; 6-beta-OH-gliclazide; 6-beta-OH-gliclazide-glucuronide; 6-hydroxy-fluvastatin; 6-hydroxy-fluvastatin-glucuronide; 7-Aminoclonazepam; 7-beta-OH-gliclazide; 7-beta-OH-gliclazide-glucuronide; 7-hydroxy-Efavirenz; 7-hydroxy-Efavirenz Glucuronide; 8,14-Dihydroxyefavirenz; 8,14-Dihydroxyefavirenz Glucuronide; 8-hydroxy-Efavirenz; 8-hydroxy-Efavirenz Glucuronide; chenodeoxycholate; L-cysteate(1-); N-Hydroxylated Phenacetin; N-Hydroxylated Phenacetin Glucuronide; R-6-Hydroxywarfarin; R-6-Hydroxywarfarin Glucuronate; R-7-Hydroxywarfarin; R-7-Hydroxy Warfarin Glucuronate; R-8-Hydroxywarfarin; R-8-Hydroxywarfarin Glucuronate; S-4-Hydroxywarfarin; S-4-Hydroxywarfarin Glucuronate; S-6-Hydroxywarfarin; S-6-Hydroxywarfarin Glucuronate; Acetate; Acetyl 4-Aminobenzoylglycine; Acetyl 4-Aminobenzoylglycine Glucuronide; Acetaldehyde; N-acetyl-D-glucosamine; acetaminophen/ paracetamol; Acetaminophen Glucuronide; Acetaminophen glucuronide; Adenosylcobalamin; L-alanyl-L-aspartate; L-alanyl-L-glutamine; L-alanyl-L-glutamate; L-alanylglycine; L-alanyl-L-histidine; L-alanyl-L-leucine; L-alanyl-L-threonine; Allantoin; 4-Hydroxyalprazolam; 4-Hydroxyalprazolam Glucuronide; Alpha-Hydroxyalprazolam; Alpha-Hydroxyalprazolam Glucuronide; Desmethylalfentanil (AM14); Desmethylalfentanil Glucuronide (AM14 Glucuronide); AM1c (cyclosporine); AM1c-glucuronide (cyclosporine); N-(4-Hydroxyphenyl)Propanamide (AM5); N-(4-Hydroxyphenyl)Propanamide Glucuronide (AM5 Glucuronide); Desmethylnoralfentanil (AM6); Desmethylnoralfentanil Glucuronide (AM6 Glucuronide); Amiodarone; Carboxylamiodarone (M12); Carboxylamiodarone Glucuronide (M19); Amiodarone Glucuronide (M16); 4-Aminobenzoylglycine; 4-Aminobenzoylglycine Glucuronide; Oxidation Product Of M3 M6; Amantadine M6 Glucuronide; 7-Amino Nitrozepam; L-arabinose; Arbutin; Arsenobetaine; atorvastatin-acid; atorvastatin-acyl-glucuronide / G2; atorvastatin-ether-glucuronide -G1; atorvastatin-lactone; atorvastatin-lactone-ether-glucuronide / G3; (Bis-(P-Hydroxyphenyl)-Pyridyl-2-Methane; Bis-(P-Hydroxy-Phenyl)-Pyridyl-2-Methane Glucuronide; BILR 355; BILR M10; BILR M12; BILR M14; BILR M15; BILR M16; BILR M7; Bosentan; Bosentan Glucuronide; Biotin; butanesulfonate; benzoate; Benzoic Acid Glucuronide; calcium(2+); S-carboxy ibuprofen; S-carboxy ibuprofen glucuronide; Cob(I)alamin; Cob(II)alamin; Carbamazepine; Carbamazepine Glucuronide; Cadmium; CD6168; CD6168 Glucuronide; cellobiose; L-cysteinylglycine; Chloramphenicol.
Boundary reactions, extracellular space, both ways: Chloramphenicol 3-Glucuronide; Choline; Cholate; Citrate; Chloride; Celecoxib; Carboxycelecoxib; Carboxycelecoxib Glucuronide; Celecoxib Glucuronide; Clopidogrel Carboxylic Acid; Clopidogrel Acyl-Beta-D-Glucuronide; Carbon dioxide; Co2+; chromate; cerivastatin-M1; cerivastatin-M23; cytosine; Cu2+; cerivastatin-M1-glucuronide; cerivastatin-M23-glucuronide; Clonazepam; Deaminated Amiodarone (M5); Deaminated Amiodarone Glucuronide (M14); Diclofenac; Diclofenac Acyl Glucuronide; deoxycholic acid; Di-N-Desethylamiodarone (DDEA); Di-N-Desethylamiodarone Glucuronide Conjugate (DDEA_Glc); Desmethylastemizole; Desmethylastemozole Glucuronide; Dextrin; Gemcitabine; 2,2-Difluorodeoxyuridine; glycochenodeoxycholate; Digoxin; Digoxin 16-Glucuronide; Deleobuvir; Deleobuvir Glucuronide; 5-O-Desmethyl Donepezil; 6-O-Desmethyldonepezil; Donepezil Metabolite M11; Donepezil Metabolite M12; Donepezil Metabolite M13; Donepezil Metabolite M14; Donepezil Metabolite M9; Etravarine Dihydroxylated (M4, M5, M6); Etravarine Dihydroxylated Glucuronide; Dihydroxyvoriconazole; Dihydroxyvoriconazole Glucuronide; 2-deoxy-D-ribose; Dextrorphan; Dextrorphan O-Glucuronide; Efavirenz; Efavirenz Glucuronide; Eltrombopag; Eltrombopag Glucuronide (M2); Eltrombopag M3 (Glucuronide Conjugate); Eltrombopag M4 (Glucuronide Conjugate); Estradiol c; Estriol c; Estrone cytosol; ethanesulfonate; Ethanol; Ezetimibe; Ezetimibe Glucuronide; Fe2+; Fe3+; Folate; Formate; D-Fructose; Fumarate; fluvastatin; fluvstatin-glucuronide; des-isopropyl-dihydro-fluvastatin-tetranor; des-isopropyl-dihydro-fluvastatin-tetranor-glucuronide; D-Galactose; galactitol; D-Glucosamine; glycocholate; glucuronide-conjugate of 3-methoxy-acetaminophen; D-glucose; D-glucuronate; L-glutamine; Galantamine; Galantamine Glucuronide; L-glutamate; Glycine; Glycyl-L-asparagine; Glycyl-L-aspartate; glycine betaine; Glycerol; Glycerol 3-phosphate; Gly-Cys; Glycyl-L-glutamine; Glycyl-L-glutamate; Glycylleucine; Glycyl-L-methionine; Glycylphenylalanine; Glycylproline; Glycyl-L-tyrosine; Gemfibrozil; Gemfibrozil 1-O-Beta-Glucuronide; Gemfibrozil M1 (4-Ring Hydroxylated Metabolite); Gemfibrozil M2 (Benzyl Alcohol Metabolite); Gemfibrozil M3 (Benzoic Acid Metabolite); M3 Glucuronide; M2 Glucuronide; M1 Glucuronide; glucuronide-thiomethyl-acetaminophen conjugate; proton; Hydrogen; Water; hexanesulfonate; Hg2+; Hesperetin; Hesperetin 3,7-Diglucuronide; Hesperetin 3-O-Glucuronide (Aglycone Of Hesperidin); Hesperetin 3-O-Sulfate; Hesperetin 3-O-Glucuronide 7-Sulfate; Hesperetin 7-O-Glucuronide (Aglycone Of Hesperidin); Hesperetin 7-O-Sulfate; Hesperetin 7-O-Glucuronide 3-Sulfate; Hypoxanthine; ibuprofen-S; ibuprofen acyl glucuronide; L-isoleucine; Indomethacin; Indomethacin Glucuronide; Indinavir; Indanyl Glucuronide M1; Isethionic acid; Isosorbide 5-Mononitrate; Isosorbide 5-Mononitrate 2-Beta-D-Glucuronide; potassium; Ketoprofen (2-(3-Benzoylphenyl)Propionic Acid); Ketoprofen Glucuronide; D-lactate; L-lactate; Lactulose; Lactose; L-leucine; Losartan-E3174/ losartan-M6; Losartan; Losartan-N1-glucuronide; Losartan-M4 (glucuronide derivative); Losartan-N2-glucuronide / Losartan-M7; L-lysine; Maltose; Maltohexaose; maltotriose.
Boundary reactions, extracellular space, both ways: D-Mannose; mannotriose (beta-1,4); Midazolam; Midazolam Glucuronide; Midazolam-Glucuronide; Melibiose; D-Methionine; L-methionine; L-methionyl-L-alanine; L-methionine-R-sulfoxide; L-Methionine Sulfoxide; magnesium; Misonidazole; Misonidazole Glucuronide; Mn2+; D-Mannitol; 3-(n-Morpholino)Propanesulfonic Acid; Menaquinone 7; Morphine; Morphine 3-Glucuronide; Morphine 6-Glucuronide; methanesulfonate; Metronidazole; Metronidazole Beta-D-Glucuronide; Sodium; Nicotinate; Nitrosochloramphenicol; Ammonium; NMN; Nitrate; Nisoldipine (M5); Nisoldipine (M5) Glucuronide; Norverapamil; Norverapamil Glucuronide; Nitrazepam, Benzalin, Neozepam; O2; octadecanoate (n-C18:0); O-Desmethylepigalantamine; O-Desmethylepigalantamine Glucuronide; O-Desmethylgalantamine; O-Desmethylgalantamine Glucuronide; Etravarine Monohydroxylated (M1, M2, M3); Etravarine Monohydroxylated Glucuronide (M7); P-Hydroxyphenobarbital; Phenobarbital O-Glucuronide; Lead; p-Cresol; Protoheme; p-hydroxyphenylpropionic acid; 3-(3-Hydroxyphenyl)Propionate Glucuronide; Phenacetin Glucuronide; hydrogenphosphate; (R)-Pantothenate; Diphosphate; L-proline; Probenecid; Probenecid Acyl Beta-D-Glucuronide; Prontosil; Prontosil Glucuronide; Propranolol; Propranolol Glucuronide; Paroxetine Mi; Paroxetine Mii; Paroxetine Mii Glucuronide; Paroxetine Mi Glucuronide; Putrescine; pitavastatin; pitavastatin-glucuronide; pravastatin; pravastatin glucuronide; Pyridoxine; R406; Lactam N-Glucuronide Of R406; R529; Glucuronide R529; Regorafenib; Repaglinide; Repaglinide Acyl-Beta-D-Glucuronide; D-ribose; Riboflavin; SKF 104557 (N-Despropyl Ropinirole); SKF 104557 Carbamyl Glucuronide; SKF 96990; SKF 96990 Glucuronide; Hydroxy Ropinirole; SKF 89124 Glucuronide; rosuvastatin; rosuvastatin-glucuronide; Salicin; Sb-611855 (Intermediate Of M3); Sb_Y (Intermediate Of M4); D-glucitol; SCH 488128; SCH 57871; SCH 57871 Glucuronide; L-serine; Nw 1689 (N-Dealkylated Safinamide); Nw 1689 Acyl Glucuronide; Sulfathiazole; Sulfathiazole Glucuronide; Siroheme; simvastatin-acyl-glucuronide; 2-Sulfamoylacetylphenol; 2-Sulfamoylacetylphenol Glucuronide; simvastatin dihydroxy acid form; SN-38; SN38 glucuronide; sulfate; Spermidine; Sulfinpyrazone; Sulfinpyrazone Glucuronide; Sulfinpyrazone Sulfone; Sulfinpyrazone Sulfone Glucuronide; Sitagliptin; Sitagliptin M3 (Ether Glucuronide Conjugate Of A Hydroxylated Derivative); Sitagliptin M4 (N-Carbomyl Glucuronide Conjugate); Stachyose; Succinate; Sucrose; sulfoacetate; N-(2-Methyl-3-Chlorophenyl)-Anthranilic Acid; Taurine; taurocholate; taurochenodeoxycholate; Taurodeoxycholic acid; Troglitazone; Troglitazone Glucuronide; Thiamin; thiomethyl-sulphoxide-conjugate-acetaminophen; Tolfenamic Acid; Tolfenamic Acid 1A; Tolfenamic Acid 1B; Tolfenamic Acid 1X; Tolfenamic Acid 2; Tolfenamic Acid 2A; Tolfenamic Acid 3; Tolfenamic Acid 4; N-(2-Hydroxymethyl-3-Chlorophenyl)-Anthranilic Acid; N-(2-Hydroxymethyl-3-Chloro-4-Hydroxyphenyl)-Anthranilic Acid; N-(2-Formyl-3-Chlorophenyl) Anthranilic Acid; N-(2-Methyl-3- Chloro-4-Hydroxyphenyl)-Anthranilic Acid; Tolfenamic Acid M4A; N-(2-Methyl-3-Chloro-5-Hydroxyphenyl)-Anthranilic Acid; Tolfenamic Acid M5A; Tolfenamic Acid M5B; N-(2-Carboxy-3-Chlorophenyl)-Anthranilic Acid; N-(2-Methyl-3-Chloro-4-Metoxyphenyl)-Anthranilic Acid; Telmisartan; Telmisartan Glucuronide; trimethylamine.
Boundary reactions, extracellular space, both ways: thiomethyl-conjugate-acetaminophen; Tolcapone; Tolcapone N-Acetyl Amino Metabolite; Tolcapone N-Acetyl Amino Glucuronide; Tolcapone Amine Derivative; Tolcapone Amine Glucuronide; Tolcapone 3-Beta-D-Glucuronide; Tempol 1-O-Glucuronide And 4-O-Glucoside; Tempol 4-O-Glucoside; Tempol 4-O-Glucuronide; Tempol Hydroxylamine; Trehalose; thiomethyl-sulphoxide-acetaminophen-glucuronide; uracil; Urea; L-valine; Xanthine; aldehydo-D-xylose; Zinc.